# Cardiolipin Biosynthesis CL(16:1(9Z)/22:6(4Z,7Z,10Z,13Z,16Z,19Z)/20:4(5Z,8Z,11Z,14Z)/22:6(4Z,7Z,10Z,13Z,16Z,19Z)) (SMP0078108, PW079124)

Organism: Bos taurus
Category: Metabolite Pathway / Metabolic
Propagated by homology from SMP0027910

## Description
Cardiolipin (CL) is an important component of the inner mitochondrial membrane where it constitutes about 20% of the total lipid composition. It is essential for the optimal function of numerous enzymes that are involved in mitochondrial energy metabolism. (Wikipedia) Cardiolipin biosynthesis occurs mainly in the mitochondria, but there also exists an alternative synthesis route for CDP-diacylglycerol that takes place in the endoplasmic reticulum. This second route may supplement this pathway. All membrane-localized enzymes are coloured dark green in the image. First, dihydroxyacetone phosphate (or glycerone phosphate) from glycolysis is used by the cytosolic enzyme glycerol-3-phosphate dehydrogenase [NAD(+)] to synthesize sn-glycerol 3-phosphate. Second, the mitochondrial outer membrane enzyme glycerol-3-phosphate acyltransferase esterifies an acyl-group to the sn-1 position of sn-glycerol 3-phosphate to form 1-acyl-sn-glycerol 3-phosphate (lysophosphatidic acid or LPA). Third, the enzyme 1-acyl-sn-glycerol-3-phosphate acyltransferase converts LPA into phosphatidic acid (PA or 1,2-diacyl-sn-glycerol 3-phosphate) by esterifying an acyl-group to the sn-2 position of the glycerol backbone. PA is then transferred to the inner mitochondrial membrane to continue cardiolipin synthesis. Fourth, magnesium-dependent phosphatidate cytidylyltransferase catalyzes the conversion of PA into CDP-diacylglycerol. Fifth, CDP-diacylglycerol--glycerol-3-phosphate 3-phosphatidyltransferase synthesizes phosphatidylglycerophosphate (PGP). Sixth, phosphatidylglycerophosphatase and protein-tyrosine phosphatase dephosphorylates PGP to form phosphatidylglycerol (PG). Last, cardiolipin synthase catalyzes the synthesis of cardiolipin by transferring a phosphatidyl group from a second CDP-diacylglycerol to PG. It requires a divalent metal cation cofactor.

## Proteins
Glycerol-3-phosphate dehydrogenase [NAD(+)], cytoplasmic (GPD1, Q5EA88); Phosphatidate cytidylyltransferase 2 (CDS2, A0JNC1); Dihydroxyacetone phosphate acyltransferase (GNPAT, A4IF87); CDP-diacylglycerol--glycerol-3-phosphate 3-phosphatidyltransferase, mitochondrial (PGS1, Q2KJ28); CRLS1 protein (CRLS1, A5PJS7); Protein tyrosine phosphatase, mitochondrial 1 (PTPMT1, Q2NKZ7); 1-acyl-sn-glycerol-3-phosphate acyltransferase delta (AGPAT4, Q5E9R2)

## Metabolites
CDP-DG(16:1(9Z)/22:6(4Z,7Z,10Z,13Z,16Z,19Z)); CDP-DG(20:4(5Z,8Z,11Z,14Z)/22:6(4Z,7Z,10Z,13Z,16Z,19Z)); CL(16:1(9Z)/22:6(4Z,7Z,10Z,13Z,16Z,19Z)/20:4(5Z,8Z,11Z,14Z)/22:6(4Z,7Z,10Z,13Z,16Z,19Z)); Coenzyme A; Cytidine monophosphate; Cytidine triphosphate; Dihydroxyacetone phosphate; Docosahexaenoyl-CoA; Glycerol 3-phosphate; Hydrogen Ion; LPA(16:1(9Z)/0:0); NAD; NADH; PA(16:1(9Z)/22:6(4Z,7Z,10Z,13Z,16Z,19Z)); PG(16:1(9Z)/22:6(4Z,7Z,10Z,13Z,16Z,19Z)); PGP(16:1(9Z)/22:6(4Z,7Z,10Z,13Z,16Z,19Z)); Palmitoleyl-CoA; Phosphate; Pyrophosphate; Water

## Steps
1. NADH + Dihydroxyacetone phosphate + Hydrogen Ion => NAD + Glycerol 3-phosphate; catalysed by Glycerol-3-phosphate dehydrogenase [NAD(+)], cytoplasmic (GPD1)
2. Palmitoleyl-CoA + Glycerol 3-phosphate => Coenzyme A + LPA(16:1(9Z)/0:0); catalysed by Dihydroxyacetone phosphate acyltransferase (GNPAT)
3. Docosahexaenoyl-CoA + LPA(16:1(9Z)/0:0) => Coenzyme A + PA(16:1(9Z)/22:6(4Z,7Z,10Z,13Z,16Z,19Z)); catalysed by 1-acyl-sn-glycerol-3-phosphate acyltransferase delta (AGPAT4)
4. Transport: PA(16:1(9Z)/22:6(4Z,7Z,10Z,13Z,16Z,19Z)) [Mitochondrial Outer Membrane] => PA(16:1(9Z)/22:6(4Z,7Z,10Z,13Z,16Z,19Z)) [Mitochondrial Inner Membrane]
5. PA(16:1(9Z)/22:6(4Z,7Z,10Z,13Z,16Z,19Z)) + Cytidine triphosphate => CDP-DG(16:1(9Z)/22:6(4Z,7Z,10Z,13Z,16Z,19Z)) + Pyrophosphate; catalysed by Phosphatidate cytidylyltransferase 2 (CDS2); EC 2.7.7.41
6. CDP-DG(16:1(9Z)/22:6(4Z,7Z,10Z,13Z,16Z,19Z)) + Glycerol 3-phosphate => PGP(16:1(9Z)/22:6(4Z,7Z,10Z,13Z,16Z,19Z)) + Cytidine monophosphate; catalysed by CDP-diacylglycerol--glycerol-3-phosphate 3-phosphatidyltransferase, mitochondrial (PGS1); EC 2.7.8.5
7. PGP(16:1(9Z)/22:6(4Z,7Z,10Z,13Z,16Z,19Z)) + Water => PG(16:1(9Z)/22:6(4Z,7Z,10Z,13Z,16Z,19Z)) + Phosphate; catalysed by Protein tyrosine phosphatase, mitochondrial 1 (PTPMT1)
8. CDP-DG(20:4(5Z,8Z,11Z,14Z)/22:6(4Z,7Z,10Z,13Z,16Z,19Z)) + PG(16:1(9Z)/22:6(4Z,7Z,10Z,13Z,16Z,19Z)) => Cytidine monophosphate + CL(16:1(9Z)/22:6(4Z,7Z,10Z,13Z,16Z,19Z)/20:4(5Z,8Z,11Z,14Z)/22:6(4Z,7Z,10Z,13Z,16Z,19Z)); catalysed by CRLS1 protein (CRLS1)

## Linked pathways
Glycolysis via Dihydroxyacetone phosphate

## References
PMID 22409430, PMID 16305752, PMID 19393038